Cardiolipin Biosynthesis CL(16:0/20:2(11Z,14Z)/22:5(4Z,7Z,10Z,13Z,16Z)/18:4(6Z,9Z,12Z,15Z)) (SMP0207147)

Organism: Homo sapiens
Category: Metabolic

Description:
Cardiolipin (CL) is an important component of the inner mitochondrial membrane where it constitutes about 20% of the total lipid composition. It is essential for the optimal function of numerous enzymes that are involved in mitochondrial energy metabolism (Wikipedia). Cardiolipin biosynthesis occurs mainly in the mitochondria, but there also exists an alternative synthesis route for CDP-diacylglycerol that takes place in the endoplasmic reticulum. This second route may supplement this pathway. All membrane-localized enzymes are coloured dark green in the image. First, dihydroxyacetone phosphate (or glycerone phosphate) from glycolysis is used by the cytosolic enzyme glycerol-3-phosphate dehydrogenase [NAD(+)] to synthesize sn-glycerol 3-phosphate. Second, the mitochondrial outer membrane enzyme glycerol-3-phosphate acyltransferase esterifies an acyl-group to the sn-1 position of sn-glycerol 3-phosphate to form 1-acyl-sn-glycerol 3-phosphate (lysophosphatidic acid or LPA). Third, the enzyme 1-acyl-sn-glycerol-3-phosphate acyltransferase converts LPA into phosphatidic acid (PA or 1,2-diacyl-sn-glycerol 3-phosphate) by esterifying an acyl-group to the sn-2 position of the glycerol backbone. PA is then transferred to the inner mitochondrial membrane to continue cardiolipin synthesis. Fourth, magnesium-dependent phosphatidate cytidylyltransferase catalyzes the conversion of PA into CDP-diacylglycerol. Fifth, CDP-diacylglycerol--glycerol-3-phosphate 3-phosphatidyltransferase synthesizes phosphatidylglycerophosphate (PGP). Sixth, phosphatidylglycerophosphatase and protein-tyrosine phosphatase dephosphorylates PGP to form phosphatidylglycerol (PG). Last, cardiolipin synthase catalyzes the synthesis of cardiolipin by transferring a phosphatidyl group from a second CDP-diacylglycerol to PG. It requires a divalent metal cation cofactor.

Reactions among these elements:
1. Dihydroxyacetone phosphate + NADH => Glycerol 3-phosphate + NAD; catalysed by Glycerol-3-phosphate dehydrogenase [NAD(+)], cytoplasmic (GPD1)
2. LysoPA(16:0/0:0) + Eicosadienoyl-CoA => Coenzyme A + PA(16:0/20:2(11Z,14Z)); catalysed by 1-Acyl-sn-glycerol-3-phosphate acyltransferase epsilon

Proteins:
Glycerol-3-phosphate dehydrogenase [NAD(+)], cytoplasmic (GPD1, P21695); 1-Acyl-sn-glycerol-3-phosphate acyltransferase epsilon (AGPAT5, Q9NUQ2); Phosphatidate cytidylyltransferase 2 (CDS2, O95674); CDP-diacylglycerol--glycerol-3-phosphate 3-phosphatidyltransferase, mitochondrial (PGS1, Q32NB8); Phosphatidylglycerophosphatase and protein-tyrosine phosphatase 1 (PTPMT1, Q8WUK0); Cardiolipin synthase (CRLS1, Q9UJA2); Glycerol-3-phosphate acyltransferase

Genes in the diagram:
GPAM

Metabolites:
Coenzyme A; Cytidine monophosphate; Cytidine triphosphate; Dihydroxyacetone phosphate; Eicosadienoyl-CoA; Glycerol 3-phosphate; Hydrogen Ion; LysoPA(16:0/0:0); NAD; NADH; PA(16:0/20:2(11Z,14Z)); PG(16:0/16:0); Phosphate; Pyrophosphate; Water

References:
PMID 16678169, PMID 21173190, PMID 22409430, PMID 18238778, PMID 16460752, PMID 24549054, PMID 7772607, PMID 14702039, PMID 17974005